One subsystem of m9-EX_fru_e:10.0Context_Model (extrevaro/e-merlin), a genome-scale metabolic model of Escherichia coli str. K-12 substr. MG1655: 87 reactions and 56 genes.
The model file names no subsystems; reactions are grouped by the subsystem or pathway that their identifiers have in BiGG, VMH, KEGG or MetaCyc, so a group may be only a fragment of its pathway.

- 2',3'-Cyclic UMP + H2O → 3 UMP C9H11N2O9P + H+ in the periplasm. 2',3'-cyclic-nucleotide phosphodiesterase (UMP) (periplasm) (EC 3.1.4.16), encoded by cpdB.
- 3 UMP C9H11N2O9P + H2O → Phosphate + Uridine in the periplasm. 3'-nucleotidase (UMP) (periplasm) (EC 3.1.3.6), encoded by cpdB.
- 2',3'-Cyclic CMP + H2O → 3 CMP C9H12N3O8P + H+ in the periplasm. 2',3'-cyclic-nucleotide phosphodiesterase (CMP) (periplasm) (EC 3.1.4.16), encoded by cpdB.
- 3 CMP C9H12N3O8P + H2O → Cytidine + Phosphate in the periplasm. 3'-nucleotidase (CMP) (periplasm) (EC 3.1.3.6), encoded by cpdB.
- 2',3'-Cyclic AMP + H2O → 3 AMP C10H12N5O7P + H+ in the periplasm. 2',3'-cyclic-nucleotide phosphodiesterase (AMP) (periplasm) (EC 3.1.4.16), encoded by cpdB.
- 3 AMP C10H12N5O7P + H2O → Adenosine + Phosphate in the periplasm. 3'-nucleotidase (AMP) (periplasm) (EC 3.1.3.6), encoded by cpdB.
- 2',3'-Cyclic GMP + H2O → Guanosine 3 phosphate C10H12N5O8P + H+ in the periplasm. 2',3'-cyclic-nucleotide phosphodiesterase (GMP) (periplasm) (EC 3.1.4.16), encoded by cpdB.
- Guanosine 3 phosphate C10H12N5O8P + H2O → Guanosine + Phosphate in the periplasm. 3'-nucleotidase (GMP) (periplasm) (EC 3.1.3.6), encoded by cpdB.
- Adenosine + H+ + H2O → Ammonium + Inosine in the cytosol. Adenosine deaminase (EC 3.5.4.4), encoded by add.
- H2O + Inosine → Hypoxanthine + D-Ribose in the cytosol. Inosine hydrolase (EC 3.2.2.1, 3.2.2.2, 3.2.2.8), encoded by rihC.
- H2O + Hypoxanthine + Nicotinamide adenine dinucleotide → H+ + Nicotinamide adenine dinucleotide - reduced + Xanthine in the cytosol. Hypoxanthine dehydrogenase (EC 1.17.1.4), encoded by xdhA and xdhB and xdhC.
- Phosphate + Xanthosine ⇌ Alpha-D-Ribose 1-phosphate + Xanthine in the cytosol. Purine-nucleoside phosphorylase (Xanthosine) (EC 2.4.2.-, 2.4.2.1), encoded by xapA.
- Phosphate + Uridine ⇌ Uracil + Alpha-D-Ribose 1-phosphate in the cytosol. Pyrimidine-nucleoside phosphorylase (uracil) (EC 2.4.2.2, 2.4.2.3), encoded by udp.
- Adenosine + Phosphate ⇌ Adenine + Alpha-D-Ribose 1-phosphate in the cytosol. Purine-nucleoside phosphorylase (Adenosine) (EC 2.4.2.1), encoded by deoD.
- Adenine + H+ + H2O → Hypoxanthine + Ammonium in the cytosol. Adenine deaminase (EC 3.5.4.2), encoded by adeD.
- Phosphate + Inosine ⇌ Hypoxanthine + Alpha-D-Ribose 1-phosphate in the cytosol. Purine-nucleoside phosphorylase (Inosine) (EC 2.4.2.1, 2.4.2.15), encoded by xapA or deoD.
- Deoxyinosine + Phosphate ⇌ 2-Deoxy-D-ribose 1-phosphate + Hypoxanthine in the cytosol. Purine-nucleoside phosphorylase (Deoxyinosine) (EC 2.4.2.1, 2.4.2.4), encoded by xapA or deoD.
- Deoxyuridine + Phosphate ⇌ 2-Deoxy-D-ribose 1-phosphate + Uracil in the cytosol. Deoxyuridine phosphorylase (EC 2.4.2.1, 2.4.2.2, 2.4.2.3), encoded by deoA or deoD.
- Deoxyadenosine + Phosphate ⇌ 2-Deoxy-D-ribose 1-phosphate + Adenine in the cytosol. Purine-nucleoside phosphorylase (Deoxyadenosine) (EC 2.4.2.1), encoded by deoD.
- Deoxyguanosine + Phosphate ⇌ 2-Deoxy-D-ribose 1-phosphate + Guanine in the cytosol. Purine-nucleoside phosphorylase (Deoxyguanosine) (EC 2.4.2.1, 2.4.2.4), encoded by xapA or deoD.
- Guanine + H+ + H2O → Ammonium + Xanthine in the cytosol. Guanine deaminase (EC 3.5.4.3), encoded by guaD.
- H2O + Nicotinamide adenine dinucleotide + Xanthine → H+ + Nicotinamide adenine dinucleotide - reduced + Urate C5H4N4O3 in the cytosol. Xanthine dehydrogenase (EC 1.17.1.4), encoded by xdhA and xdhB and xdhC.
- Guanosine + Phosphate ⇌ Guanine + Alpha-D-Ribose 1-phosphate in the cytosol. Purine-nucleoside phosphorylase (Guanosine) (EC 2.4.2.1, 2.4.2.15), encoded by xapA or deoD.
- Adenine + 5-Phospho-alpha-D-ribose 1-diphosphate → AMP C10H12N5O7P + Diphosphate in the cytosol. Adenine phosphoribosyltransferase (EC 2.4.2.7, 2.4.2.8), encoded by apt.
- 5,6-dihydrouracil + Nicotinamide adenine dinucleotide ⇌ H+ + Nicotinamide adenine dinucleotide - reduced + Uracil in the cytosol. Dihydrouracil dehydrogenase (NAD) (EC 1.3.1.1), encoded by preT and preA.
- H+ + Nicotinamide adenine dinucleotide - reduced + O2 + Uracil → Nicotinamide adenine dinucleotide + Ureidoacrylate peracid in the cytosol. Pyrimidine oxygenase, encoded by rutF and rutA.
- H2O + Ureidoacrylate peracid → Carbamate + H+ + Peroxyaminoacrylate in the cytosol. Peroxyureidoacrylate hydrolase (EC 3.5.1.110), encoded by rutB.
- Nicotinamide adenine dinucleotide - reduced + Peroxyaminoacrylate → 3-Aminoacrylate + H2O + Nicotinamide adenine dinucleotide in the cytosol. Peroxyaminoacrylate reductase, encoded by rutC.
- 3-Aminoacrylate + H+ + H2O → Malonate semialdehyde + Ammonium in the cytosol. 3-aminoacrylate hydrolase (EC 3.5.1.-), encoded by rutD.
- ADPribose C15H21N5O14P2 + H2O → AMP C10H12N5O7P + 2 H+ + Alpha-D-Ribose 5-phosphate in the cytosol. ADPribose diphosphatase (EC 3.6.1.13), encoded by nudF or nudE.
- AMP C10H12N5O7P + H2O → Adenine + Alpha-D-Ribose 5-phosphate in the cytosol. AMP nucleosidase (EC 3.2.2.4), encoded by amn.
- Cytidine + GTP C10H12N5O14P3 → GDP C10H12N5O11P2 + CMP C9H12N3O8P + H+ in the cytosol. Cytidine kinase (GTP) (EC 2.7.1.213, 2.7.1.48), encoded by udk.
- ATP C10H12N5O13P3 + CMP C9H12N3O8P ⇌ ADP C10H12N5O10P2 + CDP C9H12N3O11P2 in the cytosol. Cytidylate kinase (CMP) (EC 2.7.4.14, 2.7.4.25), encoded by cmk.
- ATP C10H12N5O13P3 + CDP C9H12N3O11P2 ⇌ ADP C10H12N5O10P2 + CTP C9H12N3O14P3 in the cytosol. Nucleoside-diphosphate kinase (ATP:CDP) (EC 2.7.4.6), encoded by adk or ndk.
- CTP C9H12N3O14P3 + H2O → CDP C9H12N3O11P2 + H+ + Phosphate in the cytosol. Nucleoside-triphosphatase (CTP) (EC 3.6.1.15, 3.6.1.5), encoded by rsgA.
- CDP C9H12N3O11P2 + Glutaredoxin (reduced) → DCDP C9H12N3O10P2 + Glutaredoxin (oxidized) + H2O in the cytosol. Ribonucleoside-diphosphate reductase (CDP) (glutaredoxin), encoded by (grxA and nrdE and nrdF) or (grxB and nrdE and nrdF) or (grxD and nrdE and nrdF) or (nrdE and nrdF and grxC).
- ATP C10H12N5O13P3 + DCMP C9H12N3O7P ⇌ ADP C10H12N5O10P2 + DCDP C9H12N3O10P2 in the cytosol. Cytidylate kinase (dCMP) (EC 2.7.4.13, 2.7.4.14, 2.7.4.25), encoded by cmk.
- ATP C10H12N5O13P3 + DCDP C9H12N3O10P2 ⇌ ADP C10H12N5O10P2 + DCTP C9H12N3O13P3 in the cytosol. Nucleoside-diphosphate kinase (ATP:dCDP) (EC 2.7.4.6), encoded by adk or ndk.
- DCTP C9H12N3O13P3 + H+ + H2O → DUTP C9H11N2O14P3 + Ammonium in the cytosol. DCTP deaminase (EC 3.5.4.13), encoded by dcd.
- DUTP C9H11N2O14P3 + H2O → DUMP C9H11N2O8P + H+ + Diphosphate in the cytosol. DUTP diphosphatase (EC 3.6.1.-, 3.6.1.23, 3.6.1.9), encoded by nudI or dut.
- DUMP C9H11N2O8P + H2O → Deoxyuridine + Phosphate in the cytosol. 5'-nucleotidase (dUMP) (EC 3.1.3.5, 3.1.3.89), encoded by yfbR or umpG or yjjG.
- DUMP C9H11N2O8P + 5,10-Methylenetetrahydrofolate → 7,8-Dihydrofolate + DTMP C10H13N2O8P in the cytosol. Thymidylate synthase (EC 2.1.1.45), encoded by thyA.
- ATP C10H12N5O13P3 + DTMP C10H13N2O8P ⇌ ADP C10H12N5O10P2 + DTDP C10H13N2O11P2 in the cytosol. DTMP kinase (EC 2.7.4.12, 2.7.4.13, 2.7.4.9), encoded by tmk.
- ATP C10H12N5O13P3 + DTDP C10H13N2O11P2 ⇌ ADP C10H12N5O10P2 + DTTP C10H13N2O14P3 in the cytosol. Nucleoside-diphosphate kinase (ATP:dTDP) (EC 2.7.4.6), encoded by adk or ndk.
- DTMP C10H13N2O8P + H2O → Phosphate + Thymidine C10H14N2O5 in the cytosol. 5'-nucleotidase (dTMP) (EC 3.1.3.35, 3.1.3.5, 3.1.3.89), encoded by yfbR or umpG or yjjG.
- ATP C10H12N5O13P3 + DUDP C9H11N2O11P2 ⇌ ADP C10H12N5O10P2 + DUTP C9H11N2O14P3 in the cytosol. Nucleoside-diphosphate kinase (ATP:dUDP) (EC 2.7.4.6), encoded by adk or ndk.
- CTP C9H12N3O14P3 + 2 Flavodoxin reduced + 2 H+ → 2 Flavodoxin semi oxidized + DCTP C9H12N3O13P3 + H2O in the cytosol. Ribonucleoside-triphosphate reductase (CTP) (flavodoxin), encoded by (fldA and nrdD) or (fldB and nrdD) or (fldA and fpr and nrdG and nrdD) or (fldB and fpr and nrdG and nrdD).
- ATP C10H12N5O13P3 + H+ + Nicotinate D-ribonucleotide ⇌ Deamino-NAD+ + Diphosphate in the cytosol. Nicotinate-nucleotide adenylyltransferase (EC 2.7.7.1, 2.7.7.18), encoded by nadD.
- ATP C10H12N5O13P3 + GDP C10H12N5O11P2 ⇌ ADP C10H12N5O10P2 + GTP C10H12N5O14P3 in the cytosol. Nucleoside-diphosphate kinase (ATP:GDP) (EC 2.7.4.6), encoded by adk or ndk.
- H2O + Xanthosine 5'-phosphate → Phosphate + Xanthosine in the periplasm. 5'-nucleotidase (XMP) (EC 3.1.3.5), encoded by ushA or aphA.
- H2O + IMP C10H11N4O8P → Inosine + Phosphate in the periplasm. 5'-nucleotidase (IMP) (EC 3.1.3.5, 3.1.3.99), encoded by ushA or aphA.
- DIMP C10H12N4O7P + H2O → Deoxyinosine + Phosphate in the cytosol. 5'-nucleotidase (dIMP), encoded by yfbR or umpG.
- DIMP C10H12N4O7P + H2O → Deoxyinosine + Phosphate in the periplasm. 5'-nucleotidase (dIMP) (periplasm), encoded by ushA or aphA.
- DUMP C9H11N2O8P + H2O → Deoxyuridine + Phosphate in the periplasm. 5'-nucleotidase (dUMP) (EC 3.1.3.5, 3.1.3.89), encoded by ushA or aphA.
- H2O + UMP C9H11N2O9P → Phosphate + Uridine in the periplasm. 5'-nucleotidase (UMP) (EC 3.1.3.5), encoded by ushA or aphA.
- DCMP C9H12N3O7P + H2O → Deoxycytidine + Phosphate in the cytosol. 5'-nucleotidase (dCMP) (EC 3.1.3.5, 3.1.3.89), encoded by yfbR or umpG.
- DCMP C9H12N3O7P + H2O → Deoxycytidine + Phosphate in the periplasm. 5'-nucleotidase (dCMP) (EC 3.1.3.5, 3.1.3.89), encoded by ushA or aphA.
- CMP C9H12N3O8P + H2O → Cytidine + Phosphate in the periplasm. 5'-nucleotidase (CMP) (EC 3.1.3.5, 3.1.3.91), encoded by ushA or aphA.
- GMP C10H12N5O8P + H2O → Guanosine + Phosphate in the periplasm. 5'-nucleotidase (GMP) (EC 3.1.3.5), encoded by ushA or aphA.
- H2O + ITP C10H11N4O14P3 → H+ + IDP C10H11N4O11P2 + Phosphate in the cytosol. Nucleoside-triphosphatase (ITP) (EC 3.6.1, 3.6.1.5), encoded by rsgA or yjjX.
- DTMP C10H13N2O8P + H2O → Thymidine C10H14N2O5 + Phosphate in the periplasm. 5'-nucleotidase (dTMP) (EC 3.1.3.35, 3.1.3.5, 3.1.3.89), encoded by ushA or aphA.
- DAMP C10H12N5O6P + H2O → Deoxyadenosine + Phosphate in the cytosol. 5'-nucleotidase (dAMP) (EC 3.1.3.5, 3.1.3.89), encoded by yfbR or umpG.
- Deoxyadenosine + H+ + H2O → Deoxyinosine + Ammonium in the cytosol. Deoxyadenosine deaminase (EC 3.5.4.4), encoded by add.
- DAMP C10H12N5O6P + H2O → Deoxyadenosine + Phosphate in the periplasm. 5'-nucleotidase (dAMP) (EC 3.1.3.5, 3.1.3.89), encoded by ushA or aphA.
- GTP C10H12N5O14P3 + H2O → GDP C10H12N5O11P2 + H+ + Phosphate in the cytosol. Nucleoside-triphosphatase (GTP) (EC 3.6.1.15, 3.6.1.5, 3.6.5.1), encoded by rsgA.
- GTP C10H12N5O14P3 + H2O → GDP C10H12N5O11P2 + H+ + Phosphate in the periplasm. Nucleoside-triphosphatase (GTP) (periplasm) (EC 3.6.1.15, 3.6.1.5, 3.6.5.1), encoded by appA.
- AMP C10H12N5O7P + H2O → Adenosine + Phosphate in the periplasm. 5'-nucleotidase (AMP) (EC 3.1.3.5), encoded by ushA or aphA.
- DGMP C10H12N5O7P + H2O → Deoxyguanosine + Phosphate in the cytosol. 5'-nucleotidase (dGMP) (EC 3.1.3.5, 3.1.3.89), encoded by yfbR or umpG.
- DGMP C10H12N5O7P + H2O → Deoxyguanosine + Phosphate in the periplasm. 5'-nucleotidase (dGMP) (EC 3.1.3.5, 3.1.3.89), encoded by ushA or aphA.
- GTP C10H12N5O14P3 + H2O → Guanosine + Inorganic triphosphate in the cytosol. Nucleoside triphosphate tripolyhydrolase, encoded by dgt.
- CAMP C10H11N5O6P + H2O → AMP C10H12N5O7P + H+ in the cytosol. 3',5'-cyclic-nucleotide phosphodiesterase (EC 3.1.4.17, 3.1.4.53), encoded by dosP.
- 3',5'-Cyclic GMP + H2O → GMP C10H12N5O8P + H+ in the cytosol. 3',5'-cyclic-nucleotide phosphodiesterase (EC 3.1.4.17, 3.1.4.35), encoded by dosP.
- ATP C10H12N5O13P3 + GMP C10H12N5O8P ⇌ ADP C10H12N5O10P2 + GDP C10H12N5O11P2 in the cytosol. Guanylate kinase (GMP:ATP) (EC 2.7.4.8), encoded by gmk.
- H2O + Xanthosine → Xanthine + D-Ribose in the cytosol. Xanthosine hydrolase (EC 3.2.2.1), encoded by rihC.
- ADP C10H12N5O10P2 + Glutaredoxin (reduced) → DADP C10H12N5O9P2 + Glutaredoxin (oxidized) + H2O in the cytosol. Ribonucleoside-diphosphate reductase (ADP) (glutaredoxin), encoded by (grxA and nrdE and nrdF) or (grxB and nrdE and nrdF) or (grxD and nrdE and nrdF) or (nrdE and nrdF and grxC).
- ATP C10H12N5O13P3 + DADP C10H12N5O9P2 ⇌ ADP C10H12N5O10P2 + DATP C10H12N5O12P3 in the cytosol. Nucleoside-diphosphate kinase (ATP:dADP) (EC 2.7.4.6), encoded by adk or ndk.
- GDP C10H12N5O11P2 + Glutaredoxin (reduced) → DGDP C10H12N5O10P2 + Glutaredoxin (oxidized) + H2O in the cytosol. Ribonucleoside-diphosphate reductase (GDP) (glutaredoxin), encoded by (grxA and nrdE and nrdF) or (grxB and nrdE and nrdF) or (grxD and nrdE and nrdF) or (nrdE and nrdF and grxC).
- ATP C10H12N5O13P3 + DGDP C10H12N5O10P2 ⇌ ADP C10H12N5O10P2 + DGTP C10H12N5O13P3 in the cytosol. Nucleoside-diphosphate kinase (ATP:dGDP) (EC 2.7.4.6), encoded by adk or ndk.
- DGTP C10H12N5O13P3 + H2O → Deoxyguanosine + Inorganic triphosphate in the cytosol. Nucleoside triphosphate tripolyhydrolase (EC 3.1.5.1), encoded by dgt.
- ATP C10H12N5O13P3 + 2 Flavodoxin reduced + 2 H+ → 2 Flavodoxin semi oxidized + DATP C10H12N5O12P3 + H2O in the cytosol. Ribonucleoside-triphosphate reductase (ATP) (flavodoxin), encoded by (fldA and nrdD) or (fldB and nrdD) or (fldA and fpr and nrdG and nrdD) or (fldB and fpr and nrdG and nrdD).
- 2 Flavodoxin reduced + GTP C10H12N5O14P3 + 2 H+ → 2 Flavodoxin semi oxidized + DGTP C10H12N5O13P3 + H2O in the cytosol. Ribonucleoside-triphosphate reductase (GTP) (flavodoxin), encoded by (fldA and nrdD) or (fldB and nrdD) or (fldA and fpr and nrdG and nrdD) or (fldB and fpr and nrdG and nrdD).
- ATP C10H12N5O13P3 + UDP C9H11N2O12P2 ⇌ ADP C10H12N5O10P2 + UTP C9H11N2O15P3 in the cytosol. Nucleoside-diphosphate kinase (ATP:UDP) (EC 2.7.4.6), encoded by adk or ndk.
- 2 Flavodoxin reduced + 2 H+ + UTP C9H11N2O15P3 → 2 Flavodoxin semi oxidized + DUTP C9H11N2O14P3 + H2O in the cytosol. Ribonucleoside-triphosphate reductase (UTP) (flavodoxin), encoded by (fldA and nrdD) or (fldB and nrdD) or (fldA and fpr and nrdG and nrdD) or (fldB and fpr and nrdG and nrdD).
- H2O + UMP C9H11N2O9P → Phosphate + Uridine in the cytosol. 5'-nucleotidase (UMP) (EC 3.1.3.5), encoded by umpG or yjjG.
- GTP C10H12N5O14P3 + Uridine → GDP C10H12N5O11P2 + H+ + UMP C9H11N2O9P in the cytosol. Uridine kinase (GTP:Uridine) (EC 2.7.1.48), encoded by udk.
- ATP C10H12N5O13P3 + UMP C9H11N2O9P ⇌ ADP C10H12N5O10P2 + UDP C9H11N2O12P2 in the cytosol. UMP kinase (EC 2.7.4.14, 2.7.4.22, 2.7.4.4), encoded by pyrH or cmk.
- Glutaredoxin (reduced) + UDP C9H11N2O12P2 → DUDP C9H11N2O11P2 + Glutaredoxin (oxidized) + H2O in the cytosol. Ribonucleoside-diphosphate reductase (UDP) (glutaredoxin), encoded by (grxA and nrdE and nrdF) or (grxB and nrdE and nrdF) or (grxD and nrdE and nrdF) or (nrdE and nrdF and grxC).

Subsystem: Nucleotide Salvage Pathway